Sulfolipid Biosynthesis in an organism or community that the file does not name
Subsystem of ModelinRefCondition_mgdg184_6_9_12_15_c (bgoli/cbmpy-dev), a genome-scale metabolic model of an organism or community that the file does not name. It holds 10 reactions.
The model file names no subsystems; reactions are grouped by the subsystem or pathway that their identifiers have in BiGG, VMH, KEGG or MetaCyc, so a group may be only a fragment of its pathway.

1. UDP-6-sulfo-6-deoxyglucose sulfohydrolase, EC 3.13.1.1
   H+ + UDPglucose + Sulfite -> H2O + UDP-6-sulfoquinovose  (cytosol)

2. sulfoquinovosyltransferase  (n-C18_2)
   H2O + 1,2-Diacyl-sn-glycerol (dioctadec-9-12-dienoyl, n-C18_2) + UDP-6-sulfoquinovose -> H+ + UDP + Sulfoquinovosyldiacylglycerol (n-C18_2)  (cytosol)

3. sulfoquinovosyltransferase  (n-C18_0)
   H2O + 1,2-Diacyl-sn-glycerol (dioctadecanoyl, n-C18_0) + UDP-6-sulfoquinovose -> H+ + UDP + Sulfoquinovosyldiacylglycerol (n-C18_0)  (cytosol)

4. sulfoquinovosyltransferase  (n-C18_1)
   H2O + 1,2-Diacyl-sn-glycerol (dioctadec-9-enoyl, n-C18_1) + UDP-6-sulfoquinovose -> H+ + UDP + Sulfoquinovosyldiacylglycerol (n-C18_1)  (cytosol)

5. sulfoquinovosyltransferase  (n-C18_4)
   H2O + 1,2-Diacyl-sn-glycerol (dioctadec-6-9-12-15-tetraenoyl, n-C18_4) + UDP-6-sulfoquinovose -> H+ + UDP + Sulfoquinovosyldiacylglycerol (n-C18_4)  (cytosol)

6. sulfoquinovosyltransferase  (n-C18_3)
   H2O + 1,2-Diacyl-sn-glycerol (dioctadec-9-12-15-trienoyl, n-C18_3) + UDP-6-sulfoquinovose -> H+ + UDP + Sulfoquinovosyldiacylglycerol (n-C18_3)  (cytosol)

7. sulfoquinovosyltransferase  (n-C16_1)
   H2O + 1,2-Diacyl-sn-glycerol (dihexadec-9-enoyl, n-C16_1) + UDP-6-sulfoquinovose -> H+ + UDP + Sulfoquinovosyldiacylglycerol (n-C16_1)  (cytosol)

8. sulfoquinovosyltransferase  (n-C16_0)
   H2O + 1,2-Diacyl-sn-glycerol (dihexadecanoyl, n-C16_0) + UDP-6-sulfoquinovose -> H+ + UDP + Sulfoquinovosyldiacylglycerol (n-C16_0)  (cytosol)

9. sulfoquinovosyltransferase  (n-C18_1)
   H2O + 1,2-Diacyl-sn-glycerol (dioctadec-11-enoyl, n-C18_1) + UDP-6-sulfoquinovose -> H+ + UDP + Sulfoquinovosyldiacylglycerol (n-C18_1)  (cytosol)

10. sulfoquinovosyltransferase  (n-C18_3)
   H2O + 1,2-Diacyl-sn-glycerol (dioctadec-6-9-12-trienoyl, n-C18_3) + UDP-6-sulfoquinovose -> H+ + UDP + Sulfoquinovosyldiacylglycerol (n-C18_3)  (cytosol)